# Carbon fixation pathways in prokaryotes - Pseudomonas sp. JY-Q
KEGG pathway psjy00720
Organism: Pseudomonas sp. JY-Q (Prokaryotes > Bacteria > other Gammaproteobacteria > Pseudomonas)
Genes are placed on KEGG's reference pathway by orthology. The organism may not use every step.
Class: Metabolism > Energy metabolism

Carbon fixation is an important pathway for autotrophs living in various environments. Plants and cyanobacteria fix CO2 as organic compounds using solar energy mainly by the reductive pentose phosphate cycle (also called Calvin cycle, Calvin-Benson cycle, or Calvin-Benson-Bassham cycle). There are, at least, five additional carbon fixation pathways known to exist in autotrophic bacteria and archaea, which differ in reducing compounds, energy source, and oxygen sensitivity of enzymes. (i) The reductive citric acid cycle (Arnon-Buchanan cycle) is found in microaerophiles and anaerobes, such as green sulfur bacteria. In one complete turn of this cycle, four molecules of CO2 are fixed by the enzymes that are sensitive to oxygen, resulting in the production of one molecule of oxaloacetate, which is itself an intermediate of the cycle. (ii) The reductive acetyl-CoA pathway (Wood-Ljungdahl pathway) is found in strictly anaerobic bacteria and archaea (Proteobacteria, Planctomycetes, Spirochaetes, and Euryarchaeota), some of which are methane-forming. A bifunctional enzyme, carbon monoxide dehydrogenase/acetyl-CoA synthase, catalyzes the reactions from CO2 to CO and from CO2 to a methyl group, and then to generate acetyl-CoA. (iii) The 3-hydroxypropionate bicycle is found in some green non-sulphur bacteria of the family Chloroflexaceae. In one complete turn of this bicycle, three molecules of bicarbonate are converted into one molecule of pyruvate. In addition, this bicycle provides the secondary benefit of useful intermediates for biosynthesis: acetyl-CoA, glyoxylate, and succinyl-CoA. (iv) The hydroxypropionate-hydroxybutyrate cycle is found in aerobic Crenarchaeota, Acidianus, Metallosphaera, and Sulfolobales. Some of the intermediates and the carboxylation reactions are the same as in the 3-hydroxypropionate bicycle. One complete turn of this cycle generates two molecules of acetyl-CoA, one of which is reutilized in the the cycle and the other is removed for cell material biosynthesis. (v) The dicarboxylate-hydroxybutyrate cycle was named after its intermediates: succinate (a kind of dicarboxylate) and hydroxybutyrate. This cycle has been found only in Ignicoccus hospitals, a strictly anaerobic hyperthermophilic archaea. Recent genome study suggests that this cycle may exist in Desulfurococcales (to which Ignicoccus belongs) and Thermoproteales (a taxon close to the origin of archaea). The first half of the cycle, from acetyl-CoA to succinate-CoA, corresponds to the reductive citric acid cycle and the latter half of the cycle, from succinate-CoA to two molecules of acetyl-CoA, corresponds to the hydroxypropionate-hydroxybutyrate cycle.

Reductive citrate cycle (Arnon-Buchanan cycle) (module M00173, partly present):
1. Acetyl-CoA => Pyruvate. Reaction R01196 or R10866. No gene is listed for this step.
2. Pyruvate => Phosphoenolpyruvate. ATP + Pyruvate + H2O <=> AMP + Phosphoenolpyruvate + Orthophosphate (R00199, EC 2.7.9.2). Catalysed by pyruvate, water dikinase: AA098_08865.
3. Phosphoenolpyruvate => Oxaloacetate. Orthophosphate + Oxaloacetate <=> H2O + Phosphoenolpyruvate + CO2 (R00345, EC 4.1.1.31). Catalysed by phosphoenolpyruvate carboxylase: AA098_06120.
  Alternative to steps 2-3: Pyruvate => Oxaloacetate. ATP + Pyruvate + HCO3- <=> ADP + Orthophosphate + Oxaloacetate (R00344, EC 6.4.1.1). Catalysed by pyruvate carboxylase subunit A: AA098_00240; pyruvate carboxylase subunit B: AA098_00245.
4. Oxaloacetate => (S)-Malate. (S)-Malate + NAD+ <=> Oxaloacetate + NADH + H+ (R00342, EC 1.1.1.37). Catalysed by malate dehydrogenase: AA098_24115.
5. (S)-Malate <=> Fumarate. (S)-Malate <=> Fumarate + H2O (R01082, EC 4.2.1.2). Catalysed by fumarate hydratase, class I: AA098_22950; fumarate hydratase, class II: aspA (AA098_22700), AA098_07420.
6. Fumarate <=> Succinate. Quinone + Succinate <=> Hydroquinone + Fumarate (R02164, EC 1.3.5.1). Catalysed by succinate dehydrogenase flavoprotein subunit: sdhA (AA098_19205); succinate dehydrogenase iron-sulfur subunit: sdhB (AA098_19200); succinate dehydrogenase cytochrome b subunit: AA098_19215; succinate dehydrogenase membrane anchor subunit: AA098_19210.
7. Succinate => Succinyl-CoA. ATP + Succinate + CoA <=> ADP + Orthophosphate + Succinyl-CoA (R00405, EC 6.2.1.5). Catalysed by succinyl-CoA synthetase alpha subunit: AA098_19175; succinyl-CoA synthetase beta subunit: sucC (AA098_19180).
8. Succinyl-CoA => 2-Oxoglutarate. Reaction R01197. No gene is listed for this step.
9. 2-Oxoglutarate => Isocitrate. Isocitrate + NADP+ <=> 2-Oxoglutarate + CO2 + NADPH + H+ (R00267, EC 1.1.1.42). Catalysed by isocitrate dehydrogenase: AA098_18240, AA098_18245.
10. Isocitrate => cis-Aconitate. Isocitrate <=> cis-Aconitate + H2O (R01900, EC 4.2.1.3). Catalysed by aconitate hydratase: AA098_09015; aconitate hydratase 2 / 2-methylisocitrate dehydratase: AA098_10060.
11. cis-Aconitate => Citrate. Citrate <=> cis-Aconitate + H2O (R01325, EC 4.2.1.3). Catalysed by aconitate hydratase: AA098_09015; aconitate hydratase 2 / 2-methylisocitrate dehydratase: AA098_10060.
12. Citrate => (3S)-Citryl-CoA. Reaction R01322. No gene is listed for this step.
13. (3S)-Citryl-CoA => Oxaloacetate + Acetyl-CoA. Reaction R00354. No gene is listed for this step.

Further reactions:
  Acetyl-CoA => Malonyl-CoA. ATP + Acetyl-CoA + HCO3- <=> ADP + Orthophosphate + Malonyl-CoA (R00742, EC 6.4.1.2). Catalysed by acetyl-CoA carboxylase, biotin carboxylase subunit: AA098_18595, AA098_24620; acetyl-CoA carboxylase carboxyl transferase subunit alpha: AA098_06355; acetyl-CoA carboxylase carboxyl transferase subunit beta: AA098_08495; acetyl-CoA carboxylase biotin carboxyl carrier protein: AA098_18590, AA098_18600, AA098_24615.
  Acetoacetyl-CoA => Acetyl-CoA. 2 Acetyl-CoA <=> CoA + Acetoacetyl-CoA (R00238, EC 2.3.1.9). Catalysed by acetyl-CoA C-acetyltransferase: AA098_24500, AA098_04720, AA098_09555, AA098_17285.
  10-Formyltetrahydrofolate => 5,10-Methenyltetrahydrofolate. 5,10-Methenyltetrahydrofolate + H2O <=> 10-Formyltetrahydrofolate + H+ (R01655, EC 3.5.4.9). Catalysed by methylenetetrahydrofolate dehydrogenase (NADP+) / methenyltetrahydrofolate cyclohydrolase: AA098_09835, AA098_17880.
  5,10-Methenyltetrahydrofolate => 5,10-Methylenetetrahydrofolate. 5,10-Methylenetetrahydrofolate + NADP+ <=> 5,10-Methenyltetrahydrofolate + NADPH (R01220, EC 1.5.1.5). Catalysed by methylenetetrahydrofolate dehydrogenase (NADP+) / methenyltetrahydrofolate cyclohydrolase: AA098_09835, AA098_17880.
  5,10-Methylenetetrahydrofolate => 5-Methyltetrahydrofolate. 5-Methyltetrahydrofolate + NAD+ <=> 5,10-Methylenetetrahydrofolate + NADH + H+ (R07168, EC 1.5.1.54). Catalysed by methylenetetrahydrofolate reductase (NADH): AA098_02095, AA098_04710.
  Acetyl-CoA <=> Acetyl phosphate. Acetyl-CoA + Orthophosphate <=> CoA + Acetyl phosphate (R00230, EC 2.3.1.8). Catalysed by phosphate acetyltransferase: AA098_23570.
  Acetate => Acetyl-CoA. ATP + Acetate + CoA <=> AMP + Diphosphate + Acetyl-CoA (R00235, EC 6.2.1.1). Catalysed by acetyl-CoA synthetase: AA098_20230, AA098_04350, AA098_09545.
